Dechloromonas_aromatica_RCB_SEED_model (elenagasl/regolith-fertilization-models): Purine metabolism
Organism: Dechloromonas aromatica RCB
36 reactions and 38 genes.
The model file names no subsystems; reactions are grouped by the subsystem or pathway that their identifiers have in BiGG, VMH, KEGG or MetaCyc, so a group may be only a fragment of its pathway.

reaction | equation | compartment | EC | gene rule | PMID
IMP diphosphate phospho D ribosyltransferase | PRPP + HYXN -> PPi + H+ + IMP | cytosol_0 | 2.4.2.8 | fig|159087.6.peg.1721 | -
IMP:L-aspartate ligase (GDP-forming) | GTP + L-Aspartate + IMP -> Phosphate + GDP + 2 H+ + Adenylosuccinate | cytosol_0 | 6.3.4.4 | fig|159087.6.peg.2953 | -
N6 1 2 dicarboxyethylAMP AMP lyase fumarate forming | Adenylosuccinate <-> AMP + Fumarate | cytosol_0 | 4.3.2.2 | fig|159087.6.peg.3274 or fig|159087.6.peg.3274 | -
1 5 Phosphoribosyl 5 amino 4 N succinocarboxamide imidazole AMP lyase | SAICAR <-> H+ + Fumarate + AICAR | cytosol_0 | 4.3.2.2 | fig|159087.6.peg.3274 or fig|159087.6.peg.3274 | -
10 Formyltetrahydrofolate 5 phosphoribosyl 5 amino 4 imidazolecarboxamide formyltransferase | 10-Formyltetrahydrofolate + AICAR <-> Tetrahydrofolate + FAICAR | cytosol_0 | 2.1.2.3 | fig|159087.6.peg.3646 and fig|159087.6.peg.3646 | -
10 Formyltetrahydrofolate 5 phosphoribosylglycinamide formyltransferase | 10-Formyltetrahydrofolate + GAR <-> H+ + Tetrahydrofolate + N-Formyl-GAR | cytosol_0 | 2.1.2.2 | fig|159087.6.peg.3142 or fig|159087.6.peg.3142 | -
5 Phosphoribosylformylglycinamide L glutamine amido ligase ADP forming | H2O + ATP + L-Glutamine + N-Formyl-GAR -> ADP + Phosphate + L-Glutamate + H+ + 5'-Phosphoribosylformylglycinamidine | cytosol_0 | 6.3.5.3 | fig|159087.6.peg.1911 and unknown gene and fig|159087.6.peg.1911 | -
2 Formamido N1 5 phosphoribosylacetamidine cyclo ligase ADP forming | ATP + 5'-Phosphoribosylformylglycinamidine <-> ADP + Phosphate + H+ + AIR | cytosol_0 | 6.3.3.1 | fig|159087.6.peg.3155 or fig|159087.6.peg.3155 | -
IMP 1,2-hydrolase (decyclizing) | H2O + IMP <-> FAICAR | cytosol_0 | 2.1.2.3, 3.5.4.10 | fig|159087.6.peg.3646 and fig|159087.6.peg.3646 | -
IMP:NAD+ oxidoreductase | H2O + NAD + IMP <-> NADH + H+ + XMP | cytosol_0 | 1.1.1.205 | fig|159087.6.peg.2335 | -
guanosine 3 5 bisdiphosphate 3 diphosphohydrolase | H2O + Guanosine 3',5'-bis(diphosphate) -> PPi + GDP | cytosol_0 | 3.1.7.2 | fig|159087.6.peg.3830 | -
ATP:AMP phosphotransferase | ATP + AMP + H+ <-> 2 ADP | cytosol_0 | 2.7.4.3 | fig|159087.6.peg.3187 | -
Adenosine ribohydrolase | H2O + Adenosine <-> D-Ribose + Adenine | cytosol_0 | 3.2.2.1, 3.2.2.7, 3.2.2.8 | fig|159087.6.peg.188 | -
5 phosphoribosylamine diphosphate phospho alpha D ribosyltransferase glutamate amidating | H2O + L-Glutamine + PRPP -> PPi + L-Glutamate + H+ + 5-Phosphoribosylamine | cytosol_0 | 2.4.2.14 | fig|159087.6.peg.874 or fig|159087.6.peg.3456 | -
5-Phospho-D-ribosylamine:glycine ligase (ADP-forming) | ATP + Glycine + 5-Phosphoribosylamine -> ADP + Phosphate + H+ + GAR | cytosol_0 | 6.3.4.13 | fig|159087.6.peg.3647 | -
ATP GDP phosphotransferase | ATP + GDP <-> ADP + GTP | cytosol_0 | 2.7.4.6 | fig|159087.6.peg.2968 | -
P1 P4 bis5 adenosyl tetraphosphate nucleotidebisphosphohydrolase | H2O + AppppA -> 2 ADP | cytosol_0 | 3.6.1.41 | fig|159087.6.peg.3919 | -
ATP:(d)GMP phosphotransferase | ATP + H+ + dGMP <-> ADP + dGDP | cytosol_0 | 2.7.4.12, 2.7.4.8 | fig|159087.6.peg.3832 or fig|159087.6.peg.3832 | -
ATP dGDP phosphotransferase | ATP + dGDP <-> ADP + dGTP | cytosol_0 | 2.7.4.6 | fig|159087.6.peg.2968 | -
GMP diphosphate 5 phospho alpha D ribosyltransferase | PRPP + Guanine -> PPi + H+ + GMP | cytosol_0 | 2.4.2.22, 2.4.2.7, 2.4.2.8 | fig|159087.6.peg.1721 | -
ATP GMP phosphotransferase | ATP + H+ + GMP <-> ADP + GDP | cytosol_0 | 2.7.4.8 | fig|159087.6.peg.3832 or fig|159087.6.peg.3832 | -
Xanthosine-5'-phosphate:ammonia ligase (AMP-forming) | 3 H+ + AMP + PPi + GMP -> XMP + NH3 + ATP | cytosol_0 | 6.3.4.1, 6.3.5.2 | unknown gene | -
1 5 Phosphoribosyl 5 amino 4 carboxyimidazole L aspartate ligase ADP forming | ATP + L-Aspartate + 5'-Phosphoribosyl-4-carboxy-5-aminoimidazole -> ADP + Phosphate + H+ + SAICAR | cytosol_0 | 6.3.2.6 | fig|159087.6.peg.3622 or fig|159087.6.peg.3155 | -
ATP IDP phosphotransferase | ATP + IDP <-> ADP + ITP | cytosol_0 | 2.7.4.6 | fig|159087.6.peg.2968 | -
ADPribose ribophosphohydrolase | H2O + ADPribose -> AMP + 2 H+ + ribose-5-phosphate | cytosol_0 | 3.6.1.-, 3.6.1.13, 3.6.1.21 | fig|159087.6.peg.962 | -
ATP:sulfate adenylyltransferase | ATP + Sulfate <-> PPi + APS | cytosol_0 | 2.7.7.4 | fig|159087.6.peg.2924 or fig|159087.6.peg.2925 | -
ATP GTP 3 diphosphotransferase | ATP + GTP <-> AMP + 2 H+ + Guanosine 5'-triphosphate,3'-diphosphate | cytosol_0 | 2.7.6.5 | fig|159087.6.peg.2807 or fig|159087.6.peg.3830 | -
ATP diphosphate lyase cyclizing 3 5 cyclic AMP forming | ATP -> PPi + H+ + cAMP | cytosol_0 | 4.6.1.1 | (fig|159087.6.peg.3398 or fig|159087.6.peg.3678 or fig|159087.6.peg.267 or fig|159087.6.peg.4132 or fig|159087.6.peg.2075) or (fig|159087.6.peg.267 or fig|159087.6.peg.3398 or fig|159087.6.peg.3678 or fig|159087.6.peg.2075 or fig|159087.6.peg.4132) | -
Urea amidohydrolase | H2O + 2 H+ + Urea -> CO2 + 2 NH3 | cytosol_0 | 3.5.1.5 | (fig|159087.6.peg.1413 and fig|159087.6.peg.1412 and fig|159087.6.peg.1411) or (fig|159087.6.peg.1409 and fig|159087.6.peg.1410 and fig|159087.6.peg.1408 and fig|159087.6.peg.1414) | -
ATP dAMP phosphotransferase | ATP + H+ + dAMP <-> ADP + dADP | cytosol_0 | 2.7.4.11, 2.7.4.3 | fig|159087.6.peg.3187 | -
ATP dADP phosphotransferase | ATP + dADP <-> ADP + dATP | cytosol_0 | 2.7.4.6 | fig|159087.6.peg.2968 | -
ATP:adenosine 5'-phosphotransferase | ATP + Adenosine <-> ADP + AMP + H+ | cytosol_0 | 2.7.1.20, 2.7.1.74 | fig|159087.6.peg.3690 | -
5-Hydroxyisourate amidohydrolase | H2O + 5-Hydroxyisourate -> H+ + 5-Hydroxy-2-oxo-4-ureido-2,5-dihydro-1H-imidazole-5-carboxylate | cytosol_0 | 3.5.2.17 | fig|159087.6.peg.513 or fig|159087.6.peg.3876 | -
rxn04457 | 5-Hydroxy-2-oxo-4-ureido-2,5-dihydro-1H-imidazole-5-carboxylate -> CO2 + (R)-Allantoin | cytosol_0 | - | unknown gene | -
Guanine aminohydrolase | H2O + H+ + Guanine -> NH3 + XAN | cytosol_0 | 3.5.4.3 | fig|159087.6.peg.1716 | -
XMP:pyrophosphate phosphoribosyltransferase | PRPP + XAN -> PPi + H+ + XMP | cytosol_0 | 2.4.2.22, 2.4.2.8 | fig|159087.6.peg.1721 | -

Genes: fig|159087.6.peg.1721, fig|159087.6.peg.3274, fig|159087.6.peg.3830, fig|159087.6.peg.3187, fig|159087.6.peg.188, fig|159087.6.peg.874, fig|159087.6.peg.3456, fig|159087.6.peg.2968, fig|159087.6.peg.2953, fig|159087.6.peg.3919, fig|159087.6.peg.3832, fig|159087.6.peg.3622, fig|159087.6.peg.3155, fig|159087.6.peg.3646, fig|159087.6.peg.962, fig|159087.6.peg.3647, fig|159087.6.peg.2924, fig|159087.6.peg.2925, fig|159087.6.peg.2807, fig|159087.6.peg.3398, fig|159087.6.peg.3678, fig|159087.6.peg.267, fig|159087.6.peg.4132, fig|159087.6.peg.2075, fig|159087.6.peg.1413, fig|159087.6.peg.1412, fig|159087.6.peg.1411, fig|159087.6.peg.1409, fig|159087.6.peg.1410, fig|159087.6.peg.1408, fig|159087.6.peg.1414, fig|159087.6.peg.2335, fig|159087.6.peg.1911, fig|159087.6.peg.3690, fig|159087.6.peg.513, fig|159087.6.peg.3876, fig|159087.6.peg.1716, fig|159087.6.peg.3142